Dioxin degradation in Bacillus amyloliquefaciens subsp. plantarum UCMB5036
Subsystem of Path2Models BMID000000142244, a genome-scale metabolic model of Bacillus amyloliquefaciens subsp. plantarum UCMB5036. It holds 1 reaction and 1 gene.
The model assigns no subsystems; reactions are grouped by the KEGG pathway of their KEGG reaction, so a group may be only a fragment of its pathway. Arrows are two-way because the pipeline did not curate directions.

reaction | equation | compartment | EC | gene rule | PMID
MNXR59574_i: R03966 | (3E)-2-oxohex-3-enedioate <=> (3E)-2-oxohex-3-enedioate | intracellular | 5.3.2.-, 5.3.2.6 | BAM5036_3397 | -